One subsystem of GCA_025148125.1 (dienerlab/2026_strain_course), a genome-scale metabolic model of an organism or community that the file does not name: 6 reactions and 2 genes.

1. alanine racemase, EC 5.1.1.10, 5.1.1.1
   L-Alanine <=> D-Alanine  (cytosol)
   Genes: CP102267_1_2641
   KEGG R00401; MetaNetX MNXR95693

2. glutamine racemase, EC 5.1.1.10, 5.1.1.12
   L-Glutamine <=> D-Glutamine  (cytosol)
   Genes: CP102267_1_1713 or CP102267_1_2641
   KEGG R00579; MetaNetX MNXR106589

3. serine racemase, EC 5.1.1.10, 5.1.1.12
   L-Serine <=> D-Serine  (cytosol)
   Genes: CP102267_1_1713 or CP102267_1_2641
   KEGG R00589; MetaNetX MNXR104348

4. ornithine racemase, EC 5.1.1.10, 5.1.1.12
   Ornithine <=> D-Ornithine  (cytosol)
   Genes: CP102267_1_1713 or CP102267_1_2641
   KEGG R00672; MetaNetX MNXR106636

5. 2-Amino-3-mercaptopropionic acid racemase, EC 5.1.1.10, 5.1.1.12
   L-Cysteine <=> D-Cysteine  (cytosol)
   Genes: CP102267_1_1713 or CP102267_1_2641
   KEGG R00903; MetaNetX MNXR106740

6. amino-acid racemase, EC 5.1.1.10, 5.1.1.12
   L-Amino acid <=> D-Amino acid  (cytosol)
   Genes: CP102267_1_1713 or CP102267_1_2641
   KEGG R01265; MetaNetX MNXR106895

Subsystem: PWY-8072